Glutathione metabolism in an organism or community that the file does not name
Subsystem of Leaf41 (apachecolab/GEM-Generation-Pipeline), a genome-scale metabolic model of an organism or community that the file does not name. It holds 5 reactions and 9 genes.

- 2 Reduced glutathione + Hydrogen peroxide -> Oxidized glutathione + 2 H_2O in the extracellular space. Glutathione peroxidase (EC 1.11.1.9), encoded by WP_056851412.1. Rhea 16833, 16834; KEGG R00274; MetaNetX MNXR100446.
- 2 Reduced glutathione + Hydrogen peroxide -> Oxidized glutathione + 2 H_2O in the cytosol. Glutathione peridoxase (EC 1.11.1.9), encoded by WP_056850054.1 or WP_056850094.1 or WP_056851386.1 or WP_056851412.1. Rhea 16833, 16834; KEGG R00274; MetaNetX MNXR100446.
- Cys Gly + H_2O -> L-Cysteine + Glycine in the cytosol. Alanyl aminopeptidase (cys-gly) (EC 3.4.11.1, 3.4.11.2, 3.4.11.23, 3.4.13.-, 3.4.13.18), encoded by WP_056850300.1 or WP_056850946.1 or WP_056851112.1 or (WP_056848121.1 and WP_056848534.1). Rhea 28783, 28784; KEGG R00899; MetaNetX MNXR95828.
- ATP [cytosol] + Reduced glutathione [cytosol] + H_2O [cytosol] -> ADP [cytosol] + Reduced glutathione [periplasm] + H+ [cytosol] + Phosphate [cytosol]. Glutathione export via ABC system (cytoplasm to periplasm), no gene assigned. Rhea 29787, 29788; MetaNetX MNXR100447.
- 5-Oxoproline + ATP + 2 H_2O -> ADP + L-Glutamate + H+ + Phosphate in the cytosol. 5-Oxoproline amidohydrolase (ATP-hydrolysing) (ir) (EC 3.5.2.9), no gene assigned. Rhea 10348, 10349; KEGG R00251; MetaNetX MNXR138674.